One subsystem of AGORA2 Clostridium botulinum F str 230613, a genome-scale metabolic model of Clostridium botulinum F str 230613, version 2.01: 204 reactions and 188 genes (part 1 of 2).

reaction | equation | compartment | EC | gene rule | PMID
meso-2,6-Diaminoheptanedioate transport via proton symport, reversible | meso-2,6-Diaminoheptanedioate [extracellular space] + proton [extracellular space] <-> meso-2,6-Diaminoheptanedioate [cytosol] + proton [cytosol] | several | - | - | -
2-Demethylmenaquinone 8 uptake via ABC transporter | 2-Demethylmenaquinone 8 [extracellular space] + ATP [cytosol] + Water [cytosol] -> 2-Demethylmenaquinone 8 [cytosol] + ADP [cytosol] + proton [cytosol] + hydrogenphosphate [cytosol] | several | - | - | -
4-aminobenzoic acid transport via proton symport | 4-Aminobenzoate [extracellular space] + proton [extracellular space] -> 4-Aminobenzoate [cytosol] + proton [cytosol] | several | - | - | -
4-Hydroxyphenylpropionyl-CoA:4-Hydroxyphenyllactate CoA-transferase | (R)-3-(4-Hydroxyphenyl)lactate + (R)-3-(4-Hydroxyphenyl)propionyl-CoA <-> (R)-3-(4-Hydroxyphenyl)lactyl-CoA + (R)-3-(4-Hydroxyphenyl)propionate | cytosol | - | 758678.3.3562.peg | -
4-Hydroxyphenylpropanoate transport via proton symport, reversible | proton [cytosol] + (R)-3-(4-Hydroxyphenyl)propionate [cytosol] <-> proton [extracellular space] + (R)-3-(4-Hydroxyphenyl)propionate [extracellular space] | several | - | 758678.3.3554.peg | -
5-Aminopentanoate transport via proton symport | 5-Aminopentanoate [extracellular space] + proton [extracellular space] <-> 5-Aminopentanoate [cytosol] + proton [cytosol] | several | - | - | -
5-Fluorouracil transport via Faciliated Diffusion | 5-Fluorouracil [extracellular space] <-> 5-Fluorouracil [cytosol] | several | - | - | -
Acetaldehyde Reversible Transport | Acetaldehyde [extracellular space] <-> Acetaldehyde [cytosol] | several | - | - | -
N-Acetyl-D-glucosamine transport via PEP:Pyr PTS | N-acetyl-D-glucosamine [extracellular space] + Phosphoenolpyruvate [cytosol] -> N-acetyl-D-glucosamine 6-phosphate(2-) [cytosol] + Pyruvate [cytosol] | several | 2.7.1.69 | (g.3249.peg.2144 or g.3249.peg.2120) and (g.3249.peg.2120 or g.3249.peg.2144) and (g.3249.peg.3542) | -
acetate transporter | Acetate [extracellular space] <-> Acetate [cytosol] | several | - | - | -
Adenosine Transport Cnt3 | Adenosine [extracellular space] + proton [extracellular space] <-> Adenosine [cytosol] + proton [cytosol] | several | - | g.3249.peg.3215 | -
Adenosylcobalamin transport via ABC system | Adenosylcobalamin [extracellular space] + ATP [cytosol] + Water [cytosol] -> Adenosylcobalamin [cytosol] + ADP [cytosol] + proton [cytosol] + hydrogenphosphate [cytosol] | several | - | 758678.3.1028_54.peg or 758678.3.1029_56.peg or 758678.3.1030_55.peg or 758678.3.1430_55.peg or 758678.3.1431_56.peg or 758678.3.1432_54.peg or 758678.3.3062_56.peg or 758678.3.326_55.peg or 758678.3.327_56.peg or 758678.3.328_54.peg | -
L-alanyl-L-aspartate transport via ABC system | L-alanyl-L-aspartate [extracellular space] + ATP [cytosol] + Water [cytosol] -> ADP [cytosol] + L-alanyl-L-aspartate [cytosol] + proton [cytosol] + hydrogenphosphate [cytosol] | several | - | ((g.3249.peg.2102 or g.3249.peg.49)) or ((g.3249.peg.345 or g.3249.peg.2243 or g.3249.peg.124)) or ((g.3249.peg.476 or g.3249.peg.2236)) or ((g.3249.peg.3002)) or ((g.3249.peg.793 or g.3249.peg.2255 or g.3249.peg.2480 or g.3249.peg.751 or g.3249.peg.2395 or g.3249.peg.2740)) | -
L-alanyl-L-glutamine transport via ABC system | L-alanyl-L-glutamine [extracellular space] + ATP [cytosol] + Water [cytosol] -> ADP [cytosol] + L-alanyl-L-glutamine [cytosol] + proton [cytosol] + hydrogenphosphate [cytosol] | several | - | ((g.3249.peg.49 or g.3249.peg.2102)) or ((g.3249.peg.345 or g.3249.peg.2243 or g.3249.peg.124)) or ((g.3249.peg.2236 or g.3249.peg.476)) or ((g.3249.peg.3002)) or ((g.3249.peg.793 or g.3249.peg.2255 or g.3249.peg.751 or g.3249.peg.2480 or g.3249.peg.2740 or g.3249.peg.2395)) | -
L-alanyl-L-glutamate transport via ABC system | L-alanyl-L-glutamate [extracellular space] + ATP [cytosol] + Water [cytosol] -> ADP [cytosol] + L-alanyl-L-glutamate [cytosol] + proton [cytosol] + hydrogenphosphate [cytosol] | several | - | ((g.3249.peg.49 or g.3249.peg.2102)) or ((g.3249.peg.124 or g.3249.peg.2243 or g.3249.peg.345)) or ((g.3249.peg.476 or g.3249.peg.2236)) or ((g.3249.peg.3002)) or ((g.3249.peg.2255 or g.3249.peg.793 or g.3249.peg.751 or g.3249.peg.2480 or g.3249.peg.2740 or g.3249.peg.2395)) | -
L-alanylglycine transport via ABC system | L-alanylglycine [extracellular space] + ATP [cytosol] + Water [cytosol] -> ADP [cytosol] + L-alanylglycine [cytosol] + proton [cytosol] + hydrogenphosphate [cytosol] | several | - | ((g.3249.peg.2102 or g.3249.peg.49)) or ((g.3249.peg.345 or g.3249.peg.2243 or g.3249.peg.124)) or ((g.3249.peg.476 or g.3249.peg.2236)) or ((g.3249.peg.3002)) or ((g.3249.peg.2740 or g.3249.peg.2395 or g.3249.peg.751 or g.3249.peg.2480 or g.3249.peg.793 or g.3249.peg.2255)) | -
L-alanyl-L-histidine transport via ABC system | L-alanyl-L-histidine [extracellular space] + ATP [cytosol] + Water [cytosol] -> ADP [cytosol] + L-alanyl-L-histidine [cytosol] + proton [cytosol] + hydrogenphosphate [cytosol] | several | - | ((g.3249.peg.2102 or g.3249.peg.49)) or ((g.3249.peg.345 or g.3249.peg.124 or g.3249.peg.2243)) or ((g.3249.peg.2236 or g.3249.peg.476)) or ((g.3249.peg.3002)) or ((g.3249.peg.2255 or g.3249.peg.793 or g.3249.peg.2395 or g.3249.peg.2740 or g.3249.peg.2480 or g.3249.peg.751)) | -
L-alanyl-L-leucine transport via ABC system | L-alanyl-L-leucine [extracellular space] + ATP [cytosol] + Water [cytosol] -> ADP [cytosol] + L-alanyl-L-leucine [cytosol] + proton [cytosol] + hydrogenphosphate [cytosol] | several | - | ((g.3249.peg.49 or g.3249.peg.2102)) or ((g.3249.peg.345 or g.3249.peg.2243 or g.3249.peg.124)) or ((g.3249.peg.2236 or g.3249.peg.476)) or ((g.3249.peg.3002)) or ((g.3249.peg.793 or g.3249.peg.2255 or g.3249.peg.751 or g.3249.peg.2480 or g.3249.peg.2740 or g.3249.peg.2395)) | -
L-alanyl-L-threonine transport via ABC system | L-alanyl-L-threonine [extracellular space] + ATP [cytosol] + Water [cytosol] -> ADP [cytosol] + L-alanyl-L-threonine [cytosol] + proton [cytosol] + hydrogenphosphate [cytosol] | several | - | ((g.3249.peg.2102 or g.3249.peg.49)) or ((g.3249.peg.345 or g.3249.peg.2243 or g.3249.peg.124)) or ((g.3249.peg.476 or g.3249.peg.2236)) or ((g.3249.peg.3002)) or ((g.3249.peg.2255 or g.3249.peg.793 or g.3249.peg.2395 or g.3249.peg.2740 or g.3249.peg.2480 or g.3249.peg.751)) | -
L-alanine transport in via proton symport | L-alanine [extracellular space] + proton [extracellular space] -> L-alanine [cytosol] + proton [cytosol] | several | - | - | -
Alanine-Sodium symporter | L-alanine [extracellular space] + Sodium [extracellular space] <-> L-alanine [cytosol] + Sodium [cytosol] | several | - | g.3249.peg.404 | -
Allatoin transport in via proton symport | Allantoin [extracellular space] + proton [extracellular space] <-> Allantoin [cytosol] + proton [cytosol] | several | - | g.3249.peg.1590 or g.3249.peg.1210 | -
arbutin transport via PEP:Pyr PTS | Arbutin [extracellular space] + Phosphoenolpyruvate [cytosol] -> Arbutin 6-phosphate [cytosol] + Pyruvate [cytosol] | several | - | (g.3249.peg.3192 or g.3249.peg.3082 or g.3249.peg.2508) and (g.3249.peg.3082 or g.3249.peg.3192 or g.3249.peg.2508) and (g.3249.peg.3082 or g.3249.peg.3192 or g.3249.peg.2508) and (g.3249.peg.3542) | -
L-arginine transport via ABC system | L-arginine [extracellular space] + ATP [cytosol] + Water [cytosol] -> ADP [cytosol] + L-arginine [cytosol] + proton [cytosol] + hydrogenphosphate [cytosol] | several | 3.6.3.21 | 758678.3.2124_30.peg or 758678.3.2125_30.peg | -
Y+Lat2 Utilized Transport | L-arginine [extracellular space] + Ornithine [cytosol] <-> L-arginine [cytosol] + Ornithine [extracellular space] | several | - | 758678.3.1683.peg | -
L arginine transport in via proton symport | L-arginine [extracellular space] + proton [extracellular space] -> L-arginine [cytosol] + proton [cytosol] | several | - | - | -
arsenobetaine transport in via proton symport | Arsenobetaine [extracellular space] + proton [extracellular space] <-> Arsenobetaine [cytosol] + proton [cytosol] | several | - | g.3249.peg.909 | -
L-asparagine reversible transport via proton symport | L-asparagine [extracellular space] + proton [extracellular space] <-> L-asparagine [cytosol] + proton [cytosol] | several | - | - | -
arsenite transport via diffusion | arsenite [extracellular space] <-> arsenite [cytosol] | several | - | g.3249.peg.3680 | -
Arsenate transport via permease | arsenate [extracellular space] <-> arsenate [cytosol] | several | - | g.3249.peg.3680 | -
L-aspartate reversible transport via proton symport | L-aspartate [extracellular space] + proton [extracellular space] <-> L-aspartate [cytosol] + proton [cytosol] | several | - | - | -
Biotin transport via ABC system | ATP [cytosol] + Biotin [extracellular space] + Water [cytosol] -> ADP [cytosol] + Biotin [cytosol] + proton [cytosol] + hydrogenphosphate [cytosol] | several | - | 758678.3.2367_16.peg or 758678.3.962_16.peg | -
butanesulfonate transport via ABC system | ATP [cytosol] + butanesulfonate [extracellular space] + Water [cytosol] -> ADP [cytosol] + butanesulfonate [cytosol] + proton [cytosol] + hydrogenphosphate [cytosol] | several | - | (g.3249.peg.986) and (g.3249.peg.2676) | -
Butyrate Transport via Proton Symport, Reversible | Butyrate [extracellular space] + proton [extracellular space] <-> Butyrate [cytosol] + proton [cytosol] | several | - | - | -
Lysine/Cadaverine antiporter | 1,5-Diaminopentane [cytosol] + proton [extracellular space] + L-lysine [extracellular space] <-> 1,5-Diaminopentane [extracellular space] + proton [cytosol] + L-lysine [cytosol] | several | - | g.3249.peg.3145 or g.3249.peg.3481 | -
L-lysine reversible transport via proton symport | proton [extracellular space] + L-lysine [extracellular space] <-> proton [cytosol] + L-lysine [cytosol] | several | - | - | -
Calcium transport via proton antiport, irreversible | calcium(2+) [extracellular space] + proton [cytosol] -> calcium(2+) [cytosol] + proton [extracellular space] | several | - | - | -
Cob(1)alamin transport via ABC system | ATP [cytosol] + Cob(I)alamin [extracellular space] + Water [cytosol] -> ADP [cytosol] + Cob(I)alamin [cytosol] + proton [cytosol] + hydrogenphosphate [cytosol] | several | 3.6.3.33 | (g.3249.peg.2317 or g.3249.peg.608 or g.3249.peg.75) and (g.3249.peg.204 or g.3249.peg.2670 or g.3249.peg.2169 or g.3249.peg.487) and (g.3249.peg.241 or g.3249.peg.2977 or g.3249.peg.273) | -
Cob(II)alamin transport via ABC system | ATP [cytosol] + Cob(II)alamin [extracellular space] + Water [cytosol] -> ADP [cytosol] + Cob(II)alamin [cytosol] + proton [cytosol] + hydrogenphosphate [cytosol] | several | - | (g.3249.peg.241 or g.3249.peg.2977 or g.3249.peg.273) and (g.3249.peg.2670 or g.3249.peg.2169 or g.3249.peg.487 or g.3249.peg.204) and (g.3249.peg.608 or g.3249.peg.2317 or g.3249.peg.75) | -
cadmium transport out via ABC system | ATP [cytosol] + Cadmium [cytosol] + Water [cytosol] -> ADP [cytosol] + Cadmium [extracellular space] + proton [cytosol] + hydrogenphosphate [cytosol] | several | 3.6.3.3, 3.6.3.46 | g.3249.peg.3764 or g.3249.peg.1023 | -
cellobiose transport via PEPPyr PTS | cellobiose [extracellular space] + Phosphoenolpyruvate [cytosol] -> 6-Phospho-beta-D-glucosyl-(1,4)-D-glucose [cytosol] + Pyruvate [cytosol] | several | - | ((g.3249.peg.2262 or g.3249.peg.2237)) or ((g.3249.peg.2505)) | -
L-cysteinylglycine transport via ABC system | ATP [cytosol] + L-cysteinylglycine [extracellular space] + Water [cytosol] -> ADP [cytosol] + L-cysteinylglycine [cytosol] + proton [cytosol] + hydrogenphosphate [cytosol] | several | - | ((g.3249.peg.49 or g.3249.peg.2102)) or ((g.3249.peg.345 or g.3249.peg.2243 or g.3249.peg.124)) or ((g.3249.peg.476 or g.3249.peg.2236)) or ((g.3249.peg.3002)) or ((g.3249.peg.2480 or g.3249.peg.751 or g.3249.peg.2395 or g.3249.peg.2740 or g.3249.peg.2255 or g.3249.peg.793)) | -
choline transport via proton symport, reversible | Choline [extracellular space] + proton [extracellular space] <-> Choline [cytosol] + proton [cytosol] | several | - | - | -
CO2 Transporter via Diffusion | Carbon dioxide [extracellular space] <-> Carbon dioxide [cytosol] | several | - | - | -
cobalt transport in/out via permease (no H+) | Co2+ [cytosol] <-> Co2+ [extracellular space] | several | - | g.3249.peg.1747 or g.3249.peg.3065 | -
chromate transport out via proton antiport | chromate [cytosol] + proton [extracellular space] <-> chromate [extracellular space] + proton [cytosol] | several | - | g.3249.peg.3086 or g.3249.peg.3769 | -
cytosine transport in via proton symport | cytosine [extracellular space] + proton [extracellular space] -> cytosine [cytosol] + proton [cytosol] | several | - | g.3249.peg.1210 or g.3249.peg.1590 | -
L-cysteine reversible transport via proton symport | L-cysteine [extracellular space] + proton [extracellular space] <-> L-cysteine [cytosol] + proton [cytosol] | several | - | - | -
Cytidine Transport in via Proton Symport, Reversible | Cytidine [extracellular space] + proton [extracellular space] <-> Cytidine [cytosol] + proton [cytosol] | several | - | g.3249.peg.3215 | -
deoxyadenosine transport in via proton symport reversible | 2-deoxyadenosine [extracellular space] + proton [extracellular space] <-> 2-deoxyadenosine [cytosol] + proton [cytosol] | several | - | g.3249.peg.3215 | -
deoxycytidine transport in via proton symport reversible | Deoxycytidine [extracellular space] + proton [extracellular space] <-> Deoxycytidine [cytosol] + proton [cytosol] | several | - | g.3249.peg.3215 | -
2-dehydro-3-deoxy-D-gluconate transport via proton symport, reversible | 2-Dehydro-3-deoxy-D-gluconate [extracellular space] + proton [extracellular space] <-> 2-Dehydro-3-deoxy-D-gluconate [cytosol] + proton [cytosol] | several | - | g.3249.peg.1168 | -
Gemcitabine (2,2-difluorodeoxycytidine) Purine nucleoside ABC transporter | ATP [cytosol] + Gemcitabine [extracellular space] + Water [cytosol] -> ADP [cytosol] + Gemcitabine [cytosol] + proton [cytosol] + hydrogenphosphate [cytosol] | several | - | - | -
2,2-Difluorodeoxyuridine export | 2,2-Difluorodeoxyuridine [cytosol] -> 2,2-Difluorodeoxyuridine [extracellular space] | several | - | - | -
deoxyguanosine transport in via proton symport | Deoxyguanosine [extracellular space] + proton [extracellular space] -> Deoxyguanosine [cytosol] + proton [cytosol] | several | - | g.3249.peg.3215 | -
5,6-Dihydro 5-Fluoro Uracil Transport via Faciliated Diffusion | 5,6-Dihydro-5-fluorouracil [extracellular space] <-> 5,6-Dihydro-5-fluorouracil [cytosol] | several | - | - | -
deoxyinosine transport in via proton symport | Deoxyinosine [extracellular space] + proton [extracellular space] -> Deoxyinosine [cytosol] + proton [cytosol] | several | - | g.3249.peg.3215 | -
Deoxyribose transport via ABC system | ATP [cytosol] + 2-deoxy-D-ribose [extracellular space] + Water [cytosol] -> ADP [cytosol] + 2-deoxy-D-ribose [cytosol] + proton [cytosol] + hydrogenphosphate [cytosol] | several | - | g.3249.peg.1716 | -
deoxyuridine transport in via proton symport | Deoxyuridine [extracellular space] + proton [extracellular space] -> Deoxyuridine [cytosol] + proton [cytosol] | several | - | g.3249.peg.3215 | -
D-Lactate Transport via Proton Symport | proton [extracellular space] + D-lactate [extracellular space] <-> proton [cytosol] + D-lactate [cytosol] | several | - | - | -
ethanesulfonate transport via ABC system | ATP [cytosol] + ethanesulfonate [extracellular space] + Water [cytosol] -> ADP [cytosol] + ethanesulfonate [cytosol] + proton [cytosol] + hydrogenphosphate [cytosol] | several | - | (g.3249.peg.2676) and (g.3249.peg.986) | -
ethanol reversible transport via proton symport | Ethanol [extracellular space] + proton [extracellular space] <-> Ethanol [cytosol] + proton [cytosol] | several | - | - | -
5-fluorocytosine transport via Faciliated Diffusion | 5-Fluorocytosine [extracellular space] <-> 5-Fluorocytosine [cytosol] | several | - | - | -
iron (II) transport via ABC system | ATP [cytosol] + Fe2+ [extracellular space] + Water [cytosol] -> ADP [cytosol] + Fe2+ [cytosol] + proton [cytosol] + hydrogenphosphate [cytosol] | several | - | g.3249.peg.601 or g.3249.peg.3448 or g.3249.peg.403 or g.3249.peg.3659 | -
iron (III) transport via ABC system | ATP [cytosol] + Fe3+ [extracellular space] + Water [cytosol] -> ADP [cytosol] + Fe3+ [cytosol] + proton [cytosol] + hydrogenphosphate [cytosol] | several | 3.6.3.30 | - | -
iron (III) dicitrate transport via ABC system | ATP [cytosol] + 2 Citrate [extracellular space] + Fe3+ [extracellular space] + Water [cytosol] -> ADP [cytosol] + 2 Citrate [cytosol] + Fe3+ [cytosol] + proton [cytosol] + hydrogenphosphate [cytosol] | several | - | g.3249.peg.3691 | -
Folate Transport by ABCa11 | ATP [cytosol] + Folate [cytosol] + Water [cytosol] -> ADP [cytosol] + Folate [extracellular space] + proton [cytosol] + hydrogenphosphate [cytosol] | several | - | 758678.3.3740_26.peg or 758678.3.3742_27.peg or 758678.3.843_25.peg | -
formate transport via diffusion | Formate [extracellular space] <-> Formate [cytosol] | several | - | - | -
D-fructose transport via PEP:Pyr PTS | D-Fructose [extracellular space] + Phosphoenolpyruvate [cytosol] -> D-Fructose 1-phosphate [cytosol] + Pyruvate [cytosol] | several | - | g.3249.peg.3542 | -
Galactitol transport via PEP:Pyr PTS | galactitol [extracellular space] + Phosphoenolpyruvate [cytosol] -> Galactitol 1-phosphate [cytosol] + Pyruvate [cytosol] | several | - | g.3249.peg.3542 | -
D-galactose transport via ABC system | ATP [cytosol] + D-Galactose [extracellular space] + Water [cytosol] -> ADP [cytosol] + D-Galactose [cytosol] + proton [cytosol] + hydrogenphosphate [cytosol] | several | 3.6.3.17 | - | -
D-glucosamine transport via PEP:Pyr PTS | D-Glucosamine [extracellular space] + Phosphoenolpyruvate [cytosol] -> D-Glucosamine 6-phosphate [cytosol] + Pyruvate [cytosol] | several | - | g.3249.peg.3542 | -
Glycoaldehydye reversible transport | glycolaldehyde [extracellular space] <-> glycolaldehyde [cytosol] | several | - | - | -
D-glucose transport via ABC system | ATP [cytosol] + D-glucose [extracellular space] + Water [cytosol] -> ADP [cytosol] + D-glucose [cytosol] + proton [cytosol] + hydrogenphosphate [cytosol] | several | 3.6.3.17 | - | -
D-glucose transport via PEP:Pyr PTS | D-glucose [extracellular space] + Phosphoenolpyruvate [cytosol] -> D-Glucose 6-phosphate [cytosol] + Pyruvate [cytosol] | several | - | ((g.3249.peg.306 or g.3249.peg.38 or g.3249.peg.326) and (g.3249.peg.326 or g.3249.peg.2040 or g.3249.peg.306 or g.3249.peg.38 or g.3249.peg.2548 or g.3249.peg.2434) and (g.3249.peg.326 or g.3249.peg.306 or g.3249.peg.38)) or ((g.3249.peg.326 or g.3249.peg.38 or g.3249.peg.306) and (g.3249.peg.306 or g.3249.peg.38 or g.3249.peg.2040 or g.3249.peg.326 or g.3249.peg.2548 or g.3249.peg.2434) and (g.3249.peg.38 or g.3249.peg.306 or g.3249.peg.326) and (g.3249.peg.3542)) or ((g.3249.peg.2990 or g.3249.peg.2198 or g.3249.peg.836 or g.3249.peg.2115) and (g.3249.peg.2115 or g.3249.peg.2990 or g.3249.peg.2198 or g.3249.peg.836)) | -
L-glutamine reversible transport via proton symport | L-glutamine [extracellular space] + proton [extracellular space] <-> L-glutamine [cytosol] + proton [cytosol] | several | - | - | -
L-glutamate transport via proton symport, reversible | L-glutamate [extracellular space] + proton [extracellular space] <-> L-glutamate [cytosol] + proton [cytosol] | several | - | g.3249.peg.1249 or g.3249.peg.2627 or g.3249.peg.2130 | -
Glycyl-L-asparagine transport via ABC system | ATP [cytosol] + Glycyl-L-asparagine [extracellular space] + Water [cytosol] -> ADP [cytosol] + Glycyl-L-asparagine [cytosol] + proton [cytosol] + hydrogenphosphate [cytosol] | several | - | ((g.3249.peg.2102 or g.3249.peg.49)) or ((g.3249.peg.124 or g.3249.peg.2243 or g.3249.peg.345)) or ((g.3249.peg.2236 or g.3249.peg.476)) or ((g.3249.peg.3002)) or ((g.3249.peg.751 or g.3249.peg.2480 or g.3249.peg.2740 or g.3249.peg.2395 or g.3249.peg.2255 or g.3249.peg.793)) | -
Glycyl-L-aspartate transport via ABC system | ATP [cytosol] + Glycyl-L-aspartate [extracellular space] + Water [cytosol] -> ADP [cytosol] + Glycyl-L-aspartate [cytosol] + proton [cytosol] + hydrogenphosphate [cytosol] | several | - | ((g.3249.peg.49 or g.3249.peg.2102)) or ((g.3249.peg.2243 or g.3249.peg.124 or g.3249.peg.345)) or ((g.3249.peg.476 or g.3249.peg.2236)) or ((g.3249.peg.3002)) or ((g.3249.peg.793 or g.3249.peg.2255 or g.3249.peg.2395 or g.3249.peg.2740 or g.3249.peg.2480 or g.3249.peg.751)) | -
Glycine betaine transport via ABC system | ATP [cytosol] + glycine betaine [extracellular space] + Water [cytosol] -> ADP [cytosol] + glycine betaine [cytosol] + proton [cytosol] + hydrogenphosphate [cytosol] | several | - | g.3249.peg.59 | -
Glycine betaine transport via proton symport, reversible | glycine betaine [extracellular space] + proton [extracellular space] <-> glycine betaine [cytosol] + proton [cytosol] | several | - | g.3249.peg.909 | -
sn-Glycerol 3-phosphate transport via ABC system | ATP [cytosol] + Glycerol 3-phosphate [extracellular space] + Water [cytosol] -> ADP [cytosol] + Glycerol 3-phosphate [cytosol] + proton [cytosol] + hydrogenphosphate [cytosol] | several | 3.6.3.20 | g.3249.peg.734 or g.3249.peg.513 | -
glycerol-3-phosphate transport in via proton symport irreversible | Glycerol 3-phosphate [extracellular space] + proton [extracellular space] -> Glycerol 3-phosphate [cytosol] + proton [cytosol] | several | - | g.3249.peg.960 | -
Gly-Cys ABC transporter | ATP [cytosol] + Gly-Cys [extracellular space] + Water [cytosol] -> ADP [cytosol] + Gly-Cys [cytosol] + proton [cytosol] + hydrogenphosphate [cytosol] | several | - | ((g.3249.peg.49 or g.3249.peg.2102)) or ((g.3249.peg.345 or g.3249.peg.2243 or g.3249.peg.124)) or ((g.3249.peg.476 or g.3249.peg.2236)) or ((g.3249.peg.3002)) or ((g.3249.peg.2255 or g.3249.peg.793 or g.3249.peg.751 or g.3249.peg.2480 or g.3249.peg.2740 or g.3249.peg.2395)) | -
Glycerol Transport via Channel | Glycerol [cytosol] <-> Glycerol [extracellular space] | several | - | g.3249.peg.2652 | -
Glycyl-L-glutamine transport via ABC system | ATP [cytosol] + Glycyl-L-glutamine [extracellular space] + Water [cytosol] -> ADP [cytosol] + Glycyl-L-glutamine [cytosol] + proton [cytosol] + hydrogenphosphate [cytosol] | several | - | ((g.3249.peg.2102 or g.3249.peg.49)) or ((g.3249.peg.345 or g.3249.peg.2243 or g.3249.peg.124)) or ((g.3249.peg.476 or g.3249.peg.2236)) or ((g.3249.peg.3002)) or ((g.3249.peg.2480 or g.3249.peg.751 or g.3249.peg.2395 or g.3249.peg.2740 or g.3249.peg.2255 or g.3249.peg.793)) | -
Glycyl-L-glutamate transport via ABC system | ATP [cytosol] + Glycyl-L-glutamate [extracellular space] + Water [cytosol] -> ADP [cytosol] + Glycyl-L-glutamate [cytosol] + proton [cytosol] + hydrogenphosphate [cytosol] | several | - | ((g.3249.peg.2102 or g.3249.peg.49)) or ((g.3249.peg.124 or g.3249.peg.2243 or g.3249.peg.345)) or ((g.3249.peg.476 or g.3249.peg.2236)) or ((g.3249.peg.3002)) or ((g.3249.peg.2255 or g.3249.peg.793 or g.3249.peg.2395 or g.3249.peg.2740 or g.3249.peg.2480 or g.3249.peg.751)) | -
Transport of Glycylleucine by the Apical Pept1 Amino Acid Transporters | Glycylleucine [extracellular space] + proton [extracellular space] -> Glycylleucine [cytosol] + proton [cytosol] | several | - | ((g.3249.peg.49 or g.3249.peg.2102)) or ((g.3249.peg.345 or g.3249.peg.2243 or g.3249.peg.124)) or ((g.3249.peg.2236 or g.3249.peg.476)) or ((g.3249.peg.3002)) or ((g.3249.peg.793 or g.3249.peg.2255 or g.3249.peg.751 or g.3249.peg.2480 or g.3249.peg.2740 or g.3249.peg.2395)) | -
Glycyl-L-methionine transport via ABC system | ATP [cytosol] + Glycyl-L-methionine [extracellular space] + Water [cytosol] -> ADP [cytosol] + Glycyl-L-methionine [cytosol] + proton [cytosol] + hydrogenphosphate [cytosol] | several | - | ((g.3249.peg.49 or g.3249.peg.2102)) or ((g.3249.peg.2243 or g.3249.peg.124 or g.3249.peg.345)) or ((g.3249.peg.476 or g.3249.peg.2236)) or ((g.3249.peg.3002)) or ((g.3249.peg.2255 or g.3249.peg.793 or g.3249.peg.2395 or g.3249.peg.2740 or g.3249.peg.2480 or g.3249.peg.751)) | -
Glycyl-L-phenylalanine transport via ABC system | ATP [cytosol] + Glycylphenylalanine [extracellular space] + Water [cytosol] -> ADP [cytosol] + Glycylphenylalanine [cytosol] + proton [cytosol] + hydrogenphosphate [cytosol] | several | - | ((g.3249.peg.49 or g.3249.peg.2102)) or ((g.3249.peg.124 or g.3249.peg.2243 or g.3249.peg.345)) or ((g.3249.peg.2236 or g.3249.peg.476)) or ((g.3249.peg.3002)) or ((g.3249.peg.751 or g.3249.peg.2480 or g.3249.peg.2740 or g.3249.peg.2395 or g.3249.peg.2255 or g.3249.peg.793)) | -
Glycyl-L-proline transport via ABC system | ATP [cytosol] + Glycylproline [extracellular space] + Water [cytosol] -> ADP [cytosol] + Glycylproline [cytosol] + proton [cytosol] + hydrogenphosphate [cytosol] | several | - | ((g.3249.peg.49 or g.3249.peg.2102)) or ((g.3249.peg.124 or g.3249.peg.2243 or g.3249.peg.345)) or ((g.3249.peg.2236 or g.3249.peg.476)) or ((g.3249.peg.3002)) or ((g.3249.peg.793 or g.3249.peg.2255 or g.3249.peg.2480 or g.3249.peg.751 or g.3249.peg.2395 or g.3249.peg.2740)) | -
Glycyl-L-tyrosine transport via ABC system | ATP [cytosol] + Glycyl-L-tyrosine [extracellular space] + Water [cytosol] -> ADP [cytosol] + Glycyl-L-tyrosine [cytosol] + proton [cytosol] + hydrogenphosphate [cytosol] | several | - | ((g.3249.peg.49 or g.3249.peg.2102)) or ((g.3249.peg.2243 or g.3249.peg.124 or g.3249.peg.345)) or ((g.3249.peg.2236 or g.3249.peg.476)) or ((g.3249.peg.3002)) or ((g.3249.peg.793 or g.3249.peg.2255 or g.3249.peg.2740 or g.3249.peg.2395 or g.3249.peg.751 or g.3249.peg.2480)) | -

Subsystem: Transport, extracellular